Cardiolipin Biosynthesis CL(a-13:0/i-14:0/18:2(9Z,11Z)/24:0) (SMP0497933)

Organism: Mus musculus
Category: Metabolite Pathway / Metabolic

Description
Cardiolipin (CL) is an important component of the inner mitochondrial membrane where it constitutes about 20% of the total lipid composition. It is essential for the optimal function of numerous enzymes that are involved in mitochondrial energy metabolism (Wikipedia). Cardiolipin biosynthesis occurs mainly in the mitochondria, but there also exists an alternative synthesis route for CDP-diacylglycerol that takes place in the endoplasmic reticulum. This second route may supplement this pathway. All membrane-localized enzymes are coloured dark green in the image. First, dihydroxyacetone phosphate (or glycerone phosphate) from glycolysis is used by the cytosolic enzyme glycerol-3-phosphate dehydrogenase [NAD(+)] to synthesize sn-glycerol 3-phosphate. Second, the mitochondrial outer membrane enzyme glycerol-3-phosphate acyltransferase esterifies an acyl-group to the sn-1 position of sn-glycerol 3-phosphate to form 1-acyl-sn-glycerol 3-phosphate (lysophosphatidic acid or LPA). Third, the enzyme 1-acyl-sn-glycerol-3-phosphate acyltransferase converts LPA into phosphatidic acid (PA or 1,2-diacyl-sn-glycerol 3-phosphate) by esterifying an acyl-group to the sn-2 position of the glycerol backbone. PA is then transferred to the inner mitochondrial membrane to continue cardiolipin synthesis. Fourth, magnesium-dependent phosphatidate cytidylyltransferase catalyzes the conversion of PA into CDP-diacylglycerol. Fifth, CDP-diacylglycerol--glycerol-3-phosphate 3-phosphatidyltransferase synthesizes phosphatidylglycerophosphate (PGP). Sixth, phosphatidylglycerophosphatase and protein-tyrosine phosphatase dephosphorylates PGP to form phosphatidylglycerol (PG). Last, cardiolipin synthase catalyzes the synthesis of cardiolipin by transferring a phosphatidyl group from a second CDP-diacylglycerol to PG. It requires a divalent metal cation cofactor.

Reactions among these elements
1. Dihydroxyacetone phosphate + NADH => Glycerol 3-phosphate + NAD; catalyst: Glycerol-3-phosphate dehydrogenase [NAD(+)], cytoplasmic (Gpd1)
2. Anteisotridecanoyl-CoA + Glycerol 3-phosphate => Coenzyme A + LysoPA(a-13:0/0:0); catalyst: Glycerol-3-phosphate acyltransferase
3. LysoPA(a-13:0/0:0) + Isotetradecanoyl-CoA => PA(a-13:0/i-14:0) + Coenzyme A; catalyst: 1-Acyl-sn-glycerol-3-phosphate acyltransferase epsilon
4. Cytidine triphosphate + PA(a-13:0/i-14:0) => Pyrophosphate + CDP-DG(a-13:0/i-14:0); catalyst: Phosphatidate cytidylyltransferase 2
5. CDP-DG(a-13:0/i-14:0) + Glycerol 3-phosphate => PGP(a-13:0/i-14:0) + Cytidine monophosphate; catalyst: CDP-diacylglycerol--glycerol-3-phosphate 3-phosphatidyltransferase, mitochondrial

Proteins
Glycerol-3-phosphate dehydrogenase [NAD(+)], cytoplasmic (Gpd1, P13707); Glycerol-3-phosphate dehydrogenase [NAD(+)], cytoplasmic (Gpd1, Q5DTS5); 1-Acyl-sn-glycerol-3-phosphate acyltransferase epsilon (Agpat5, Q9D1E8); 1-acyl-sn-glycerol-3-phosphate acyltransferase epsilon (Agpat5, Q8CGN6); Phosphatidate cytidylyltransferase 2 (Cds2, Q99L43); Phosphatidate cytidylyltransferase 2 (Cds2, Q6NSU1); CDP-diacylglycerol--glycerol-3-phosphate 3-phosphatidyltransferase, mitochondrial (Pgs1, Q8BHF7); CDP-diacylglycerol--glycerol-3-phosphate 3-phosphatidyltransferase, mitochondrial (Pgs1, Q8R4R7); Phosphatidylglycerophosphatase and protein-tyrosine phosphatase 1 (Ptpmt1, Q66GT5); Phosphatidylglycerophosphatase and protein-tyrosine phosphatase 1 (Ptpmt1, Q9D622); Glycerol-3-phosphate acyltransferase; Cardiolipin synthase

Genes in the diagram
Gpam, Crls1

Metabolites
Anteisotridecanoyl-CoA; CDP-DG(a-13:0/i-14:0); Coenzyme A; Cytidine monophosphate; Cytidine triphosphate; Dihydroxyacetone phosphate; Glycerol 3-phosphate; Hydrogen Ion; Isotetradecanoyl-CoA; LysoPA(a-13:0/0:0); NAD; NADH; PA(a-13:0/i-14:0); PG(16:0/16:0); PGP(a-13:0/i-14:0); Phosphate; Pyrophosphate; Water

References
PMID 3027100, PMID 3755721, PMID 3015943, PMID 1721057, PMID 16682971, PMID 16141072